# Nonribosomal peptide structures - Sagittula sp. P11
KEGG pathway sagu01054
Organism: Sagittula sp. P11 (Prokaryotes > Bacteria > Alphaproteobacteria > Sagittula)
The steps and any description are KEGG's general ones. This genome's genes are matched to them by orthology.
Class: Metabolism > Metabolism of terpenoids and polyketides

## Genes
CDO87_17065: aspartate racemase [K01779; EC 5.1.1.13]
CDO87_14610: aspartate racemase [K01779; EC 5.1.1.13]

## Compounds on the reference map, across all species
L-Serine; Viomycin; Bleomycin B2; Microcystin LR; Gramicidin S; Pristinamycin IA; Mycosubtilin; Tyrocidine; Fengycin; Surfactin; Lichenysin D; Iturin A; Bacillomycin D; Syringomycin; Bacitracin A; Aminomalonyl-[acp]; Colibactin
